AGORA2 Acinetobacter sp OIFC021: Glutamate metabolism
Organism: Acinetobacter sp OIFC021
11 reactions and 12 genes.

reaction | equation | compartment | EC | gene rule | PMID
GLUR: glutamate racemase | D-Glutamate <-> L-glutamate | cytosol | 5.1.1.3 | 903928.3.3185.peg or 903928.3.3429.peg | -
ALATA_L: L-Alanine Transaminase | 2-Oxoglutarate + L-alanine <-> L-glutamate + Pyruvate | cytosol | 2.6.1.2 | - | -
GLNS: Glutamine Synthetase | ATP + L-glutamate + Ammonium -> ADP + L-glutamine + proton + hydrogenphosphate | cytosol | 6.3.1.2 | 903928.3.2825_18.peg | -
GLUN: glutaminase | L-glutamine + Water -> L-glutamate + Ammonium | cytosol | 1.4.1.13, 1.4.7.1, 3.5.1.2, 3.5.1.38, 4.3.3.6, 6.3.4.2, 6.3.5.2, 6.3.5.4, 6.3.5.5 | 903928.3.3695.peg | -
GLUDxi: glutamate dehydrogenase (NAD) | L-glutamate + Water + Nicotinamide adenine dinucleotide -> 2-Oxoglutarate + proton + Nicotinamide adenine dinucleotide - reduced + Ammonium | cytosol | 1.4.1.4 | 903928.3.374.peg | -
ABTA: 4-aminobutyrate transaminase | 4-Aminobutanoate + 2-Oxoglutarate -> L-glutamate + Succinic semialdehyde | cytosol | 2.6.1.19 | ACIN5021_RS17525 | -
GLUDy: glutamate dehydrogenase (NADP) | L-glutamate + Water + Nicotinamide adenine dinucleotide phosphate <-> 2-Oxoglutarate + proton + Nicotinamide adenine dinucleotide phosphate - reduced + Ammonium | cytosol | 1.4.1.4 | 903928.3.3630_8.peg or 903928.3.374.peg | -
GLUOX: L-Glutamate:NADP+ oxidoreductase (transaminating) | 2 L-glutamate + Nicotinamide adenine dinucleotide phosphate <-> 2-Oxoglutarate + L-glutamine + proton + Nicotinamide adenine dinucleotide phosphate - reduced | cytosol | 1.4.1.13 | ACIN5021_RS16565 and ACIN5021_RS16560 | -
GLUSx: glutamate synthase (NADH2) | 2-Oxoglutarate + L-glutamine + proton + Nicotinamide adenine dinucleotide - reduced -> 2 L-glutamate + Nicotinamide adenine dinucleotide | cytosol | 1.4.1.13 | 903928.3.2329_2.peg or 903928.3.2330_1.peg | -
P5CD: 1-pyrroline-5-carboxylate dehydrogenase | 1-Pyrroline-5-carboxylate + 2 Water + Nicotinamide adenine dinucleotide -> L-glutamate + proton + Nicotinamide adenine dinucleotide - reduced | cytosol | 1.5.1.12 | ACIN5021_RS10945 | -
PUTA3: 1-pyrroline-5-carboxylate dehydrogenase | L-Glutamate 5-semialdehyde + Water + Nicotinamide adenine dinucleotide -> L-glutamate + 2 proton + Nicotinamide adenine dinucleotide - reduced | cytosol | 1.5.1.12 | ACIN5021_RS10945 | -

Genes: ACIN5021_RS17525, 903928.3.2825_18.peg, 903928.3.374.peg, 903928.3.3630_8.peg, 903928.3.3695.peg, ACIN5021_RS16565, ACIN5021_RS16560, 903928.3.3185.peg, 903928.3.3429.peg, 903928.3.2329_2.peg, 903928.3.2330_1.peg, ACIN5021_RS10945